Biosynthesis of secondary metabolites - Lathyrus oleraceus (garden pea) (part 3 of 6)
KEGG pathway psat01110
Organism: Lathyrus oleraceus (garden pea) (Eukaryotes > Plants > Eudicots > Pea family)
The steps and any description are KEGG's general ones. This genome's genes are matched to them by orthology.

Zeaxanthin biosynthesis, lycopene => beta-carotene => zeaxanthin (module M01045, complete in this genome):
Step 4: beta-Cryptoxanthin <=> Zeaxanthin. beta-Cryptoxanthin + 2 Reduced ferredoxin + H+ + Oxygen <=> Zeaxanthin + 2 Oxidized ferredoxin + H2O (R07559, EC 1.14.15.24, 1.14.-.-). Catalysed by beta-carotene 3-hydroxylase: 127091743, 127128358; beta-ring hydroxylase: 127127008.

Ethylene biosynthesis, methionine => ethylene (module M00368, complete in this genome):
Step 1: L-Methionine <=> S-Adenosyl-L-methionine. Orthophosphate + Diphosphate + S-Adenosyl-L-methionine <=> ATP + L-Methionine + H2O (R00177, EC 2.5.1.6). Catalysed by S-adenosylmethionine synthetase: 127074274, 127092892, 127125782, 127132570, 127138785.
Step 2: S-Adenosyl-L-methionine <=> 1-Aminocyclopropane-1-carboxylate. S-Adenosyl-L-methionine <=> 1-Aminocyclopropane-1-carboxylate + 5'-Methylthioadenosine (R00179, EC 4.4.1.14). Catalysed by 1-aminocyclopropane-1-carboxylate synthase: 127074336, 127084538, 127101866, 127101867, 127101869, 127106170, 127115465, 127120509; 1-aminocyclopropane-1-carboxylate synthase 1/2/6: 127075998, 127105086, 127121586, 127127029.
Step 3: 1-Aminocyclopropane-1-carboxylate <=> Ethylene. 1-Aminocyclopropane-1-carboxylate + Ascorbate + Oxygen <=> Ethylene + Cyanide ion + Dehydroascorbate + CO2 + 2 H2O (R07214, EC 1.14.17.4). Catalysed by aminocyclopropanecarboxylate oxidase: 127077273, 127082762, 127083235, 127118017, 127118327.

C10-C20 isoprenoid biosynthesis, bacteria (module M00364, complete in this genome):
Step 1: Dimethylallyl diphosphate + Isopentenyl diphosphate <=> Geranyl diphosphate. Dimethylallyl diphosphate + Isopentenyl diphosphate <=> Diphosphate + Geranyl diphosphate (R01658, EC 2.5.1.1). Catalysed by farnesyl diphosphate synthase: 127076316; geranylgeranyl diphosphate synthase, type II: 127074533, 127106920, 127117659, 127117660, 127120287; geranyl diphosphate synthase: 127074395.
Step 2: Geranyl diphosphate + Isopentenyl diphosphate <=> trans,trans-Farnesyl diphosphate. Geranyl diphosphate + Isopentenyl diphosphate <=> Diphosphate + trans,trans-Farnesyl diphosphate (R02003, EC 2.5.1.10). Catalysed by farnesyl diphosphate synthase: 127076316; geranylgeranyl diphosphate synthase, type II: 127074533, 127106920, 127117659, 127117660, 127120287.
Step 3: trans,trans-Farnesyl diphosphate + Isopentenyl diphosphate <=> Geranylgeranyl diphosphate. trans,trans-Farnesyl diphosphate + Isopentenyl diphosphate <=> Diphosphate + Geranylgeranyl diphosphate (R02061, EC 2.5.1.29). Catalysed by geranylgeranyl diphosphate synthase, type II: 127074533, 127106920, 127117659, 127117660, 127120287.

Tyrosine biosynthesis, chorismate => arogenate => tyrosine (module M00040, complete in this genome):
Step 1: Chorismate <=> Prephenate (R01715, EC 5.4.99.5). Catalysed by chorismate mutase: 127087785, 127093357, 127115518, 127119617, 127121767.
Step 2: Prephenate <=> L-Arogenate. Oxaloacetate + L-Arogenate <=> L-Aspartate + Prephenate (R01731, EC 2.6.1.78). Catalysed by bifunctional aspartate aminotransferase and glutamate/aspartate-prephenate aminotransferase: 127101572.
Step 3: L-Arogenate <=> L-Tyrosine. L-Arogenate + NADP+ <=> L-Tyrosine + CO2 + NADPH + H+ (R00733, EC 1.3.1.78). Catalysed by arogenate dehydrogenase (NADP+), plant: 127073474, 127084028, 127084035, 127136095.

Flavonoid biosynthesis, naringenin => pelargonidin (module M00138, complete in this genome):
Step 1: Naringenin <=> Dihydrokaempferol. Naringenin + 2-Oxoglutarate + Oxygen <=> Dihydrokaempferol + Succinate + CO2 (R02444, EC 1.14.11.9). Catalysed by naringenin 3-dioxygenase: 127074683, 127074684, 127074686.
Step 2: Dihydrokaempferol <=> cis-3,4-Leucopelargonidin. cis-3,4-Leucopelargonidin + NADP+ <=> Dihydrokaempferol + NADPH + H+ (R03123, EC 1.1.1.219). Catalysed by bifunctional dihydroflavonol 4-reductase/flavanone 4-reductase: 127093431, 127093432.
Step 3: cis-3,4-Leucopelargonidin <=> Pelargonidin. cis-3,4-Leucopelargonidin + 2-Oxoglutarate + Oxygen <=> Pelargonidin + Succinate + CO2 + 2 H2O (R04276, EC 1.14.20.4). Catalysed by anthocyanidin synthase: 127120691.

Cysteine biosynthesis, serine => cysteine (module M00021, complete in this genome):
Step 1: L-Serine <=> O-Acetyl-L-serine. L-Serine + Acetyl-CoA <=> O-Acetyl-L-serine + CoA (R00586, EC 2.3.1.30). Catalysed by serine O-acetyltransferase: 127076039, 127084756, 127105413, 127117593, 127120035, 127121056.
Step 2: O-Acetyl-L-serine + Hydrogen sulfide <=> L-Cysteine. O-Acetyl-L-serine + Hydrogen sulfide <=> L-Cysteine + Acetate (R00897, EC 2.5.1.47). Catalysed by cysteine synthase: 127076808, 127095019, 127096649, 127097430, 127097431, 127107097, 127107099, 127107100, 127107101, 127117588, 127127349, 127134086; L-3-cyanoalanine synthase/ cysteine synthase: 127127069.

Flavanone biosynthesis, p-coumaroyl-CoA => liquiritigenin (module M00940, complete in this genome):
Step 1: p-Coumaroyl-CoA <=> Isoliquiritigenin. p-Coumaroyl-CoA + 3 Malonyl-CoA + NADPH + H+ <=> Isoliquiritigenin + 4 CoA + 3 CO2 + NADP+ + H2O (R06568, EC 2.3.1.170). Catalysed by chalcone synthase: 127082739, 127083018, 127083030, 127083032, 127083033, 127083195, 127083196, 127120633, 127120634, 127120635, 127120636, 127120637, 127120888, 127120889, 127120890, 127120892, 127120893, 127126731; chalcone reductase: 127083261, 127117497, 127117498.
Step 2: Isoliquiritigenin <=> Liquiritigenin (R06556, EC 5.5.1.6). Catalysed by chalcone isomerase: 127080777, 127098130, 127098131, 127098132, 127098133.

Plastoquinone biosynthesis, homogentisate + solanesyl-PP => plastoquinol (module M00933, complete in this genome):
Step 1: Homogentisate + all-trans-Nonaprenyl diphosphate <=> 2-Methyl-6-solanyl-1,4-benzoquinol. Homogentisate + all-trans-Nonaprenyl diphosphate <=> 2-Methyl-6-solanyl-1,4-benzoquinol + Diphosphate + CO2 (R08782, EC 2.5.1.117). Catalysed by homogentisate solanesyltransferase: 127098289.
Step 2: 2-Methyl-6-solanyl-1,4-benzoquinol <=> Plastoquinol-9. S-Adenosyl-L-methionine + 2-Methyl-6-solanyl-1,4-benzoquinol <=> S-Adenosyl-L-homocysteine + Plastoquinol-9 (R10709, EC 2.1.1.295). Catalysed by MPBQ/MSBQ methyltransferase: 127091659, 127095675.

Siroheme biosynthesis, glutamyl-tRNA => siroheme (module M00846, partly present):
Step 1: L-Glutamyl-tRNA(Glu) <=> (S)-4-Amino-5-oxopentanoate. Reaction R04109 (127083413, 127100613, 127118637), as in step 2 of module M00121.
Step 2: (S)-4-Amino-5-oxopentanoate <=> 5-Aminolevulinate. Reaction R02272 (127086454), as in step 3 of module M00121.
Step 3: 5-Aminolevulinate <=> Porphobilinogen. Reaction R00036 (127082811, 127108443), as in step 4 of module M00121.
Step 4: Porphobilinogen <=> Hydroxymethylbilane. Reaction R00084 (127100958), as in step 5 of module M00121.
Step 5: Hydroxymethylbilane <=> Uroporphyrinogen III. Reaction R03165 (127088173), as in step 6 of module M00121.
Step 6: Uroporphyrinogen III <=> Precorrin 2. 2 S-Adenosyl-L-methionine + Uroporphyrinogen III <=> 2 S-Adenosyl-L-homocysteine + Precorrin 2 (R03194, EC 2.1.1.107). Catalysed by uroporphyrin-III C-methyltransferase: 127085524.
Step 7: Precorrin 2 <=> Sirohydrochlorin. Reaction R03947. No gene is listed for this step.
Step 8: Sirohydrochlorin <=> Siroheme. Siroheme + 2 H+ <=> Fe2+ + Sirohydrochlorin (R02864, EC 4.99.1.4). Catalysed by sirohydrochlorin ferrochelatase: 127079777, 127115474, 127115475.

Shikimate pathway, phosphoenolpyruvate + erythrose-4P => chorismate (module M00022, partly present):
Step 1: Phosphoenolpyruvate + D-Erythrose 4-phosphate <=> 2-Dehydro-3-deoxy-D-arabino-heptonate 7-phosphate. Phosphoenolpyruvate + D-Erythrose 4-phosphate + H2O <=> 2-Dehydro-3-deoxy-D-arabino-heptonate 7-phosphate + Orthophosphate (R01826, EC 2.5.1.54). Catalysed by 3-deoxy-7-phosphoheptulonate synthase: 127084502, 127118750.
Step 2: 2-Dehydro-3-deoxy-D-arabino-heptonate 7-phosphate <=> 3-Dehydroquinate. 2-Dehydro-3-deoxy-D-arabino-heptonate 7-phosphate <=> 3-Dehydroquinate + Orthophosphate (R03083, EC 4.2.3.4). Catalysed by 3-dehydroquinate synthase: 127120129.
Step 3: 3-Dehydroquinate <=> 3-Dehydroshikimate. 3-Dehydroquinate <=> 3-Dehydroshikimate + H2O (R03084, EC 4.2.1.10). Catalysed by 3-dehydroquinate dehydratase / shikimate dehydrogenase: 127100510, 127105979.
Step 4: 3-Dehydroshikimate <=> Shikimate. Shikimate + NADP+ <=> 3-Dehydroshikimate + NADPH + H+ (R02413, EC 1.1.1.25). Catalysed by 3-dehydroquinate dehydratase / shikimate dehydrogenase: 127100510, 127105979.
Step 5: Shikimate <=> Shikimate 3-phosphate. Reaction R02412. No gene is listed for this step.
Step 6: Shikimate 3-phosphate <=> 5-O-(1-Carboxyvinyl)-3-phosphoshikimate. Phosphoenolpyruvate + Shikimate 3-phosphate <=> Orthophosphate + 5-O-(1-Carboxyvinyl)-3-phosphoshikimate (R03460, EC 2.5.1.19). Catalysed by 3-phosphoshikimate 1-carboxyvinyltransferase: 127107546, 127121939.
Step 7: 5-O-(1-Carboxyvinyl)-3-phosphoshikimate <=> Chorismate. 5-O-(1-Carboxyvinyl)-3-phosphoshikimate <=> Chorismate + Orthophosphate (R01714, EC 4.2.3.5). Catalysed by chorismate synthase: 127098643.

Ornithine-ammonia cycle (module M00978, partly present):
Step 1: Ammonia <=> L-Glutamine. ATP + L-Glutamate + Ammonia <=> ADP + Orthophosphate + L-Glutamine (R00253, EC 6.3.1.2). Catalysed by glutamine synthetase: 127078814, 127083789, 127101383, 127102829, 127118375.
Step 2: L-Glutamine <=> Carbamoyl phosphate. 2 ATP + L-Glutamine + HCO3- + H2O <=> 2 ADP + Orthophosphate + L-Glutamate + Carbamoyl phosphate (R00575, EC 6.3.5.5). Catalysed by carbamoyl-phosphate synthase large subunit: 127087011; carbamoyl-phosphate synthase small subunit: 127079952.
Step 3: Carbamoyl phosphate <=> L-Citrulline. Carbamoyl phosphate + L-Ornithine <=> Orthophosphate + L-Citrulline (R01398, EC 2.1.3.3). Catalysed by ornithine carbamoyltransferase: 127080308, 127085521, 127086535, 127097256, 127127452.
Step 4: L-Citrulline <=> N-(L-Arginino)succinate. ATP + L-Citrulline + L-Aspartate <=> AMP + Diphosphate + N-(L-Arginino)succinate (R01954, EC 6.3.4.5). Catalysed by argininosuccinate synthase: 127073650, 127074046, 127084243, 127123578, 127123582.
Step 5: N-(L-Arginino)succinate <=> L-Arginine. N-(L-Arginino)succinate <=> Fumarate + L-Arginine (R01086, EC 4.3.2.1). Catalysed by argininosuccinate lyase: 127088268, 127101706, 127112369.
Step 6: L-Arginine <=> CO2 + Ammonia. Reaction R13308. No gene is listed for this step.

Pantothenate biosynthesis, valine/L-aspartate => pantothenate (module M00119, partly present):
Step 1: L-Valine <=> 3-Methyl-2-oxobutanoic acid. Reaction R01214 (127087963, 127106769, 127120511), as in step 5 of module M00019.
Step 2: 3-Methyl-2-oxobutanoic acid <=> 2-Dehydropantoate. 5,10-Methylenetetrahydrofolate + 3-Methyl-2-oxobutanoic acid + H2O <=> Tetrahydrofolate + 2-Dehydropantoate (R01226, EC 2.1.2.11). Catalysed by 3-methyl-2-oxobutanoate hydroxymethyltransferase: 127076001.
Step 3: 2-Dehydropantoate <=> (R)-Pantoate. Reaction R02472. No gene is listed for this step.
Step 4: New starting compound: L-Aspartate <=> beta-Alanine. L-Aspartate <=> beta-Alanine + CO2 (R00489, EC 4.1.1.15). Catalysed by glutamate decarboxylase: 127084277, 127095034, 127106804, 127118348, 127133187.
Step 5: (R)-Pantoate + beta-Alanine <=> Pantothenate. ATP + (R)-Pantoate + beta-Alanine <=> AMP + Diphosphate + Pantothenate (R02473, EC 6.3.2.1). Catalysed by pantoate--beta-alanine ligase: 127127699.

Trehalose biosynthesis, D-glucose-1P => trehalose (module M00565, partly present):
Step 1: D-Glucose 1-phosphate <=> ADP-glucose. ATP + D-Glucose 1-phosphate <=> Diphosphate + ADP-glucose (R00948, EC 2.7.7.27). Catalysed by glucose-1-phosphate adenylyltransferase: 127080306, 127083343, 127085359, 127093850, 127095143, 127105212, 127117527, 127132520, 127138391.
Step 2: ADP-glucose <=> Amylose. ADP-glucose + Amylose <=> ADP + Amylose (R02421, EC 2.4.1.21, 2.4.1.242). Catalysed by starch synthase: 127074962, 127077980, 127081869, 127106371, 127119725, 127119726, 127119732, 127122163, 127123435; granule-bound starch synthase: 127076145, 127098678.
Step 3: Amylose <=> Starch (R02110, EC 2.4.1.18). Catalysed by 1,4-alpha-glucan branching enzyme: 127084871, 127085478, 127125675.
Step 4: Starch <=> Maltodextrin. Starch + n H2O <=> (n+1) Maltodextrin (R11261, EC 3.2.1.68). Catalysed by isoamylase: 127088349, 127108448, 127126176.
Step 5: Maltodextrin <=> 1-alpha-D-[(1->4)-alpha-D-Glucosyl](n-1)-alpha-D-glucopyranoside. Reaction R01824. No gene is listed for this step.
Step 6: 1-alpha-D-[(1->4)-alpha-D-Glucosyl](n-1)-alpha-D-glucopyranoside <=> alpha,alpha-Trehalose. Reaction R11256. No gene is listed for this step.

Mugineic acid biosynthesis, methionine => 3-epihydroxymugineic acid (module M00953, partly present):
Step 1: L-Methionine <=> S-Adenosyl-L-methionine. Reaction R00177 (127074274, 127092892, 127125782, 127132570, 127138785), as in step 1 of module M00368.
Step 2: S-Adenosyl-L-methionine <=> Nicotianamine. 3 S-Adenosyl-L-methionine <=> 3 5'-Methylthioadenosine + Nicotianamine (R00075, EC 2.5.1.43). Catalysed by nicotianamine synthase: 127092673, 127115345, 127132446.
Step 3: Nicotianamine <=> 3''-Deamino-3''-oxonicotianamine. Reaction R07277. No gene is listed for this step.
Step 4: 3''-Deamino-3''-oxonicotianamine <=> 2'-Deoxymugineic acid. 2'-Deoxymugineic acid + NAD+ <=> 3''-Deamino-3''-oxonicotianamine + NADH + H+ (R07141, EC 1.1.1.285). Catalysed by 3''-deamino-3''-oxonicotianamine reductase: 127106544, 127106545, 127115717, 127133436. Alternatively: 2'-Deoxymugineic acid + NADP+ <=> 3''-Deamino-3''-oxonicotianamine + NADPH + H+ (R07142, EC 1.1.1.285). Catalysed by 3''-deamino-3''-oxonicotianamine reductase: 127106544, 127106545, 127115717, 127133436.
Step 5: 2'-Deoxymugineic acid <=> Mugineic acid. Reaction R07185. No gene is listed for this step.
Step 6: Mugineic acid <=> 3-Epihydroxymugineic acid. Reaction R07186. No gene is listed for this step.
Step 7: From the product of step 4: 2'-Deoxymugineic acid <=> 3-Epihydroxy-2'-deoxymugineic acid. Reaction R07187. No gene is listed for this step.
Step 8: 3-Epihydroxy-2'-deoxymugineic acid <=> 3-Epihydroxymugineic acid. Reaction R12826. No gene is listed for this step.

Phenylalanine biosynthesis, chorismate => phenylpyruvate => phenylalanine (module M00024, partly present):
Step 1: Chorismate <=> Prephenate. Reaction R01715 (127087785, 127093357, 127115518, 127119617, 127121767), as in step 1 of module M00040.
Step 2: Prephenate <=> Phenylpyruvate. Prephenate <=> Phenylpyruvate + H2O + CO2 (R01373, EC 4.2.1.51, 4.2.1.91). Catalysed by arogenate/prephenate dehydratase: 127076437, 127078671, 127085780, 127086592, 127086727, 127092216, 127102234, 127102338, 127108424, 127113797, 127138362.
Step 3: Phenylpyruvate <=> L-Phenylalanine. L-Phenylalanine + 2-Oxoglutarate <=> Phenylpyruvate + L-Glutamate (R00694, EC 2.6.1.1, 2.6.1.5, 2.6.1.9). Catalysed by aspartate aminotransferase, chloroplastic: 127098047; tyrosine aminotransferase: 127075401; histidinol-phosphate aminotransferase: 127076617, 127126704; aspartate aminotransferase, cytoplasmic: 127084859; aspartate aminotransferase, mitochondrial: 127107436; bifunctional aspartate aminotransferase and glutamate/aspartate-prephenate aminotransferase: 127101572.

Melatonin biosynthesis, plants, tryptophan => serotonin => melatonin (module M00936, partly present):
Step 1: L-Tryptophan <=> Tryptamine. L-Tryptophan <=> Tryptamine + CO2 (R00685, EC 4.1.1.105, 4.1.1.28). Catalysed by aromatic-L-amino-acid/L-tryptophan decarboxylase: 127076037, 127125965.
Step 2: Tryptamine <=> Serotonin. Reaction R12659. No gene is listed for this step.
Step 3: Serotonin <=> N-Acetylserotonin. Acetyl-CoA + Serotonin <=> CoA + N-Acetylserotonin (R02911, EC 2.3.1.87). Catalysed by aralkylamine N-acetyltransferase: 127119068, 127127271.
Step 4: N-Acetylserotonin <=> Melatonin. S-Adenosyl-L-methionine + N-Acetylserotonin <=> S-Adenosyl-L-homocysteine + Melatonin (R03130, EC 2.1.1.4). Catalysed by caffeic acid 3-O-methyltransferase / acetylserotonin O-methyltransferase / flavone 3'-O-methyltransferase: 127074970, 127081194, 127117487, 127117488, 127117489, 127132054, 127132084; acetylserotonin O-methyltransferase, plant: 127083211, 127097776.

Further reactions:
* trans,trans-Farnesyl diphosphate <=> Presqualene diphosphate. 2 trans,trans-Farnesyl diphosphate <=> Diphosphate + Presqualene diphosphate (R00702, EC 2.5.1.21). Catalysed by farnesyl-diphosphate farnesyltransferase: 127101272.
* Presqualene diphosphate <=> Squalene. Presqualene diphosphate + NADPH + H+ <=> Diphosphate + Squalene + NADP+ (R02872, EC 2.5.1.21). Catalysed by farnesyl-diphosphate farnesyltransferase: 127101272.
* Squalene <=> (S)-2,3-Epoxysqualene. Squalene + Oxygen + [Reduced NADPH---hemoprotein reductase] <=> (S)-2,3-Epoxysqualene + [Oxidized NADPH---hemoprotein reductase] + H2O (R02874, EC 1.14.14.17). Catalysed by squalene monooxygenase: 127083635, 127087972, 127091218, 127105283, 127136761.
* Lanosterol <=> 4,4-Dimethyl-5alpha-cholesta-8,14,24-trien-3beta-ol. Lanosterol + 3 [Reduced NADPH---hemoprotein reductase] + 3 Oxygen <=> 4,4-Dimethyl-5alpha-cholesta-8,14,24-trien-3beta-ol + Formate + 3 [Oxidized NADPH---hemoprotein reductase] + 4 H2O (R05640, EC 1.14.14.154). Catalysed by sterol 14alpha-demethylase: 127076752.
* 4,4-Dimethyl-5alpha-cholesta-8,14,24-trien-3beta-ol <=> 14-Demethyllanosterol. 14-Demethyllanosterol + NADP+ <=> 4,4-Dimethyl-5alpha-cholesta-8,14,24-trien-3beta-ol + NADPH + H+ (R05639, EC 1.3.1.70). Catalysed by Delta14-sterol reductase: 127091138.
* Zymosterol <=> Fecosterol. S-Adenosyl-L-methionine + Zymosterol <=> S-Adenosyl-L-homocysteine + Fecosterol (R04427, EC 2.1.1.41). Catalysed by sterol 24-C-methyltransferase: 127085609.
* Vindoline + Catharanthine <=> 3',4'-Anhydrovinblastine (R05858). Catalysed by peroxidase PRX1: 127091129.
* Isopentenyl phosphate <=> Isopentenyl diphosphate. ATP + Isopentenyl phosphate <=> ADP + Isopentenyl diphosphate (R10093, EC 2.7.4.26). Catalysed by isopentenyl phosphate kinase: 127119609.
* (S)-2,3-Epoxysqualene <=> beta-Amyrin (R06469, EC 5.4.99.39). Catalysed by beta-amyrin synthase: 127107167, 127107168; alpha/beta-amyrin synthase: 127076375, 127076377.
* beta-Amyrin <=> Oleanolic acid. beta-Amyrin + 3 Oxygen + 3 [Reduced NADPH---hemoprotein reductase] <=> Oleanolic acid + 3 [Oxidized NADPH---hemoprotein reductase] + 4 H2O (R10924, EC 1.14.14.126). Catalysed by beta-amyrin 28-monooxygenase: 127100468, 127130215.
* (+)-Pinoresinol <=> Lariciresinol. Lariciresinol + NADP+ <=> (+)-Pinoresinol + NADPH + H+ (R10225, EC 1.23.1.1). Catalysed by pinoresinol/lariciresinol reductase: 127074848, 127119827, 127119828.
* Lariciresinol <=> Secoisolariciresinol. Secoisolariciresinol + NADP+ <=> Lariciresinol + NADPH + H+ (R10226, EC 1.23.1.2). Catalysed by pinoresinol/lariciresinol reductase: 127074848, 127119827, 127119828.
* 4-Hydroxybenzoate + all-trans-Polyprenyl diphosphate <=> 4-Hydroxy-3-polyprenylbenzoate. all-trans-Polyprenyl diphosphate + 4-Hydroxybenzoate <=> 4-Hydroxy-3-polyprenylbenzoate + Diphosphate (R05000, EC 2.5.1.39). Catalysed by 4-hydroxybenzoate polyprenyltransferase: 127127269.
* 2-Methoxy-6-all-trans-polyprenyl-1,4-benzoquinol <=> 5-Methoxy-2-methyl-3-(all-trans-polyprenyl)benzene-1,4-diol. S-Adenosyl-L-methionine + 2-Methoxy-6-all-trans-polyprenyl-1,4-benzoquinol <=> S-Adenosyl-L-homocysteine + 5-Methoxy-2-methyl-3-(all-trans-polyprenyl)benzene-1,4-diol (R09737, EC 2.1.1.201). Catalysed by 2-methoxy-6-polyprenyl-1,4-benzoquinol methylase: 127105393.
* 3,4-Dihydroxy-L-phenylalanine <=> 4,5-seco-Dopa. 3,4-Dihydroxy-L-phenylalanine + Oxygen <=> 4,5-seco-Dopa (R08836, EC 1.13.11.-). Catalysed by 4,5-DOPA dioxygenase extradiol: 127096150, 127131372.
* Indoleglycerol phosphate <=> Indole. Indoleglycerol phosphate <=> Indole + D-Glyceraldehyde 3-phosphate (R02340, EC 4.2.1.20). Catalysed by tryptophan synthase alpha chain: 127125764, 127126107; tryptophan synthase beta chain: 127076831, 127084947, 127084978; tryptophan synthase beta chain: 127120605.
* Canthaxanthin <=> Phoenicoxanthin. Canthaxanthin + 2 Reduced ferredoxin + H+ + Oxygen <=> Phoenicoxanthin + 2 Oxidized ferredoxin + H2O (R07568, EC 1.14.15.24). Catalysed by beta-carotene 3-hydroxylase: 127091743, 127128358.
* Phoenicoxanthin <=> Astaxanthin. Phoenicoxanthin + 2 Reduced ferredoxin + H+ + Oxygen <=> Astaxanthin + 2 Oxidized ferredoxin + H2O (R07572, EC 1.14.15.24). Catalysed by beta-carotene 3-hydroxylase: 127091743, 127128358.
* L-Arogenate <=> L-Phenylalanine. L-Arogenate <=> L-Phenylalanine + H2O + CO2 (R00691, EC 4.2.1.51, 4.2.1.91). Catalysed by arogenate/prephenate dehydratase: 127076437, 127078671, 127085780, 127086592, 127086727, 127092216, 127102234, 127102338, 127108424, 127113797, 127138362.
* L-Glutamate + L-Cysteine => gamma-L-Glutamyl-L-cysteine. ATP + L-Glutamate + L-Cysteine <=> ADP + Orthophosphate + gamma-L-Glutamyl-L-cysteine (R00894, EC 6.3.2.2). Catalysed by glutamate---cysteine ligase: 127105571.
* (S)-2,3-Epoxysqualene <=> Lupeol (R06466, EC 5.4.99.41). Catalysed by lupeol synthase: 127118562.
* beta-Sitosterol <=> Stigmasterol. beta-Sitosterol + NADPH + H+ + Oxygen <=> Stigmasterol + NADP+ + 2 H2O (R07489, EC 1.14.19.41). Catalysed by sterol 22-desaturase: 127079474.
* 24-Methylenecholesterol <=> 24-epi-Campesterol. 24-Methylenecholesterol + NADPH + H+ <=> 24-epi-Campesterol + NADP+ (R11096, EC 1.3.1.-). Catalysed by Delta24-sterol reductase: 127102416.
* 24-epi-Campesterol <=> Brassicasterol. 24-epi-Campesterol + NADPH + H+ + Oxygen <=> Brassicasterol + NADP+ + 2 H2O (R11097, EC 1.14.19.41). Catalysed by sterol 22-desaturase: 127079474.
* Campest-4-en-3-one <=> 5alpha-Campestan-3-one. Campest-4-en-3-one + NADPH + H+ <=> 5alpha-Campestan-3-one + NADP+ (R07429, EC 1.3.1.22). Catalysed by steroid 5-alpha-reductase: 127127501.
* Campestanol <=> 6-Deoxocathasterone. Campestanol + Oxygen + [Reduced NADPH---hemoprotein reductase] <=> 6-Deoxocathasterone + [Oxidized NADPH---hemoprotein reductase] + H2O (R07454, EC 1.14.14.178). Catalysed by steroid 22S-hydroxylase: 127120259, 127135353; steroid 22S-hydroxylase: 127128065.
* 6-Deoxocathasterone <=> 6-Deoxoteasterone. 6-Deoxocathasterone + Oxygen <=> 6-Deoxoteasterone + H2O (R07448, EC 1.14.-.-). Catalysed by 3-epi-6-deoxocathasterone 23-monooxygenase: 127074637, 127120195; 3-epi-6-deoxocathasterone 23-monooxygenase: 127076400, 127076401.
* 6-Deoxoteasterone <=> 3-Dehydro-6-deoxoteasterone. 6-Deoxoteasterone + [Reduced NADPH---hemoprotein reductase] + Oxygen <=> 3-Dehydro-6-deoxoteasterone + [Oxidized NADPH---hemoprotein reductase] + 2 H2O (R12965, EC 1.14.19.79). Catalysed by 3beta,22alpha-dihydroxysteroid 3-dehydrogenase: 127083957, 127118165.
* 6-Oxocampestanol <=> Cathasterone. 6-Oxocampestanol + Oxygen + NADPH <=> Cathasterone + NADP+ + H2O (R07430, EC 1.14.13.-). Catalysed by steroid 22S-hydroxylase: 127120259, 127135353.
* Cathasterone <=> Teasterone. Cathasterone + Oxygen + Reduced acceptor <=> Teasterone + H2O + Acceptor (R07431, EC 1.14.-.-). Catalysed by 3-epi-6-deoxocathasterone 23-monooxygenase: 127074637, 127120195; 3-epi-6-deoxocathasterone 23-monooxygenase: 127076400, 127076401.
* Typhasterol <=> Castasterone. Typhasterol + NADPH + H+ + Oxygen <=> Castasterone + NADP+ + H2O (R07470, EC 1.14.-.-). Catalysed by typhasterol/6-deoxotyphasterol 2alpha-hydroxylase: 127076265.
* trans,trans-Farnesyl diphosphate <=> ditrans,polycis-Polyprenyl diphosphate. trans,trans-Farnesyl diphosphate + n Isopentenyl diphosphate <=> ditrans,polycis-Polyprenyl diphosphate + n Diphosphate (R05556, EC 2.5.1.87). Catalysed by ditrans,polycis-polyprenyl diphosphate synthase: 127074774, 127120154, 127120908.
* trans,trans-Farnesyl diphosphate <=> alpha-Farnesene. trans,trans-Farnesyl diphosphate <=> alpha-Farnesene + Diphosphate (R08696, EC 4.2.3.46). Catalysed by alpha-farnesene synthase: 127106806.
* trans,trans-Farnesyl diphosphate <=> S-Farnesyl protein. trans,trans-Farnesyl diphosphate + Protein-cysteine <=> S-Farnesyl protein + Diphosphate (R09844, EC 2.5.1.58). Catalysed by protein farnesyltransferase subunit beta: 127119733; protein farnesyltransferase/geranylgeranyltransferase type-1 subunit alpha: 127087264.
* S-Farnesyl protein <=> Protein C-terminal S-farnesyl-L-cysteine. S-Farnesyl protein + H2O <=> Protein C-terminal S-farnesyl-L-cysteine + Peptide (R09845, EC 3.4.24.84). Catalysed by STE24 endopeptidase: 127127048; intramembrane prenyl-peptidase: 127091342.
* Protein C-terminal S-farnesyl-L-cysteine <=> Protein C-terminal S-farnesyl-L-cysteine methyl ester. S-Adenosyl-L-methionine + Protein C-terminal S-farnesyl-L-cysteine <=> S-Adenosyl-L-homocysteine + Protein C-terminal S-farnesyl-L-cysteine methyl ester (R04496, EC 2.1.1.100). Catalysed by protein-S-isoprenylcysteine O-methyltransferase: 127133235.
* Farnesylcysteine <=> 2-trans,6-trans-Farnesal. Farnesylcysteine + Oxygen + H2O <=> 2-trans,6-trans-Farnesal + L-Cysteine + Hydrogen peroxide (R09562, EC 1.8.3.5, 1.8.3.6). Catalysed by prenylcysteine oxidase / farnesylcysteine lyase: 127079122.
* Protein C-terminal S-farnesyl-L-cysteine <=> Protein C-terminal S-farnesyl-L-cysteine methyl ester. Protein C-terminal S-farnesyl-L-cysteine + Methanol <=> Protein C-terminal S-farnesyl-L-cysteine methyl ester + H2O (R09846, EC 3.1.1.-). Catalysed by prenylcysteine alpha-carboxyl methylesterase: 127074899, 127120417.
* Lanosterol <=> 4,4-Dimethyl-5alpha-cholesta-8,14,24-trien-3beta-ol. Lanosterol + 6 Reduced ferredoxin + 6 H+ + 3 Oxygen <=> 4,4-Dimethyl-5alpha-cholesta-8,14,24-trien-3beta-ol + Formate + 6 Oxidized ferredoxin + 4 H2O (R12323, EC 1.14.15.36). Catalysed by sterol 14alpha-demethylase: 127076752.
* Zymosterol <=> 5alpha-Cholest-8-en-3beta-ol. Zymosterol + NADPH + H+ <=> 5alpha-Cholest-8-en-3beta-ol + NADP+ (R07498, EC 1.3.1.72). Catalysed by Delta24-sterol reductase: 127102416.
* Acyl-carrier protein + Malonyl-CoA <=> Malonyl-[acyl-carrier protein]. Malonyl-CoA + Acyl-carrier protein <=> CoA + Malonyl-[acyl-carrier protein] (R01626, EC 2.3.1.39). Catalysed by [acyl-carrier-protein] S-malonyltransferase: 127084477.
* Acetyl-CoA + Oxaloacetate <=> Citrate. ATP + Citrate + CoA <=> ADP + Orthophosphate + Acetyl-CoA + Oxaloacetate (R00352, EC 2.3.3.8). Catalysed by ATP citrate (pro-S)-lyase: 127074180, 127119289, 127136380.
* Acetyl-CoA <=> Malonyl-CoA. ATP + Acetyl-CoA + HCO3- <=> ADP + Orthophosphate + Malonyl-CoA (R00742, EC 6.4.1.2). Catalysed by acetyl-CoA carboxylase, biotin carboxylase subunit: 127100461; acetyl-CoA carboxylase carboxyl transferase subunit alpha: 127104667, 127127499; acetyl-CoA carboxylase carboxyl transferase subunit beta: 127073602, 127074603, 127078617; acetyl-CoA carboxylase biotin carboxyl carrier protein: 127121369, 127126958, 127128619; acetyl-CoA carboxylase / biotin carboxylase 1: 127084178.
* Acetaldehyde <=> Acetate. Acetaldehyde + NAD+ + H2O <=> Acetate + NADH + H+ (R00710, EC 1.2.1.3). Catalysed by aldehyde dehydrogenase (NAD+): 127073904, 127074638, 127075101, 127075102, 127080002, 127082829, 127087220, 127087516, 127092318, 127093277, 127102697, 127105093, 127106799, 127107376, 127108262, 127113365, 127118315, 127122061, 127130575, 127136968; aldehyde dehydrogenase family 7 member A1: 127135842.
* Acetate <=> Acetyl-CoA. ATP + Acetate + CoA <=> AMP + Diphosphate + Acetyl-CoA (R00235, EC 6.2.1.1). Catalysed by acetyl-CoA synthetase: 127126700; acetate/butyrate---CoA ligase: 127073228, 127136223.
* Propanoyl-CoA + Acetyl-CoA <=> 2-Methylacetoacetyl-CoA. Propanoyl-CoA + Acetyl-CoA <=> CoA + 2-Methylacetoacetyl-CoA (R00927, EC 2.3.1.16). Catalysed by acetyl-CoA acyltransferase 1: 127092337, 127101654.
* cis-beta-D-Glucosyl-2-hydroxycinnamate <=> cis-2-Hydroxycinnamate. cis-beta-D-Glucosyl-2-hydroxycinnamate + H2O <=> cis-2-Hydroxycinnamate + D-Glucose (R04998, EC 3.2.1.21). Catalysed by beta-glucosidase: 127085650, 127087255, 127087256, 127100903, 127100905, 127100907, 127100910, 127100917, 127101482, 127101608, 127101924, 127104431, 127105344, 127106239, 127107243, 127107417, 127107418, 127107420, 127107802, 127115700, 127118517, 127118520, 127118524, 127119643, 127132395; beta-glucosidase: 127075471, 127083482, 127084612, 127125809, 127126626, 127126780, 127126782; beta-glucosidase: 127086366, 127108237, 127108310, 127112650, 127138386, 127138388, 127138389.
* trans-Cinnamate <=> Cinnamoyl-CoA. ATP + trans-Cinnamate + CoA <=> AMP + Diphosphate + Cinnamoyl-CoA (R02255, EC 6.2.1.12). Catalysed by 4-coumarate--CoA ligase: 127074015, 127074017, 127084245, 127084730, 127087090, 127097627, 127101129, 127103308, 127119821, 127120897, 127135279, 127138550.
* Cinnamoyl-CoA <=> p-Coumaroyl-CoA. Cinnamoyl-CoA + [Reduced NADPH---hemoprotein reductase] + Oxygen <=> p-Coumaroyl-CoA + [Oxidized NADPH---hemoprotein reductase] + H2O (R08815, EC 1.14.14.91). Catalysed by trans-cinnamate 4-monooxygenase: 127091226, 127118437.
* p-Coumaroyl-CoA <=> p-Coumaroyl quinic acid. p-Coumaroyl-CoA + Quinate <=> CoA + p-Coumaroyl quinic acid (R07432, EC 2.3.1.133). Catalysed by shikimate O-hydroxycinnamoyltransferase: 127074270, 127081933, 127081934, 127084679, 127084982, 127087655, 127095844, 127107218, 127126628, 127126696, 127135118.
* p-Coumaroyl quinic acid <=> Chlorogenate. p-Coumaroyl quinic acid + [Reduced NADPH---hemoprotein reductase] + Oxygen <=> Chlorogenate + [Oxidized NADPH---hemoprotein reductase] + H2O (R04342, EC 1.14.14.96). Catalysed by 5-O-(4-coumaroyl)-D-quinate 3'-monooxygenase: 127126484.
* Caffeoyl-CoA <=> Chlorogenate. Caffeoyl-CoA + Quinate <=> CoA + Chlorogenate (R01945, EC 2.3.1.133). Catalysed by shikimate O-hydroxycinnamoyltransferase: 127074270, 127081933, 127081934, 127084679, 127084982, 127087655, 127095844, 127107218, 127126628, 127126696, 127135118.
* Caffeoyl-CoA <=> Eriodictyol chalcone. Caffeoyl-CoA + 3 Malonyl-CoA <=> Eriodictyol chalcone + 4 CoA + 3 CO2 (R07988, EC 2.3.1.74). Catalysed by chalcone synthase: 127082739, 127083018, 127083030, 127083032, 127083033, 127083195, 127083196, 127120633, 127120634, 127120635, 127120636, 127120637, 127120888, 127120889, 127120890, 127120892, 127120893, 127126731.
* Very-long-chain acyl-CoA + Malonyl-CoA <=> Very-long-chain 3-oxoacyl-CoA. Very-long-chain acyl-CoA + Malonyl-CoA <=> Very-long-chain 3-oxoacyl-CoA + CO2 + CoA (R10825, EC 2.3.1.199). Catalysed by 3-ketoacyl-CoA synthase: 127073617, 127082146, 127084118, 127085547, 127087120, 127087826, 127092274, 127093602, 127094862, 127096672, 127096673, 127098121, 127098123, 127098693, 127105024, 127105337, 127106002, 127118930, 127126065, 127132074, 127133272, 127133288, 127133315, 127138793.
* Malonyl-CoA <=> Dodecanoyl-[acyl-carrier protein]. Malonyl-CoA + Acetyl-CoA <=> Dodecanoyl-[acyl-carrier protein] (R11671). Catalysed by 3-oxoacyl-[acyl-carrier protein] reductase: 127083079, 127126177, 127126179; enoyl-[acyl-carrier protein] reductase I: 127101624, 127103518, 127127812; [acyl-carrier-protein] S-malonyltransferase: 127084477.
* 4-Hydroxybenzoate + all-trans-Nonaprenyl diphosphate <=> 3-Nonaprenyl-4-hydroxybenzoate. all-trans-Nonaprenyl diphosphate + 4-Hydroxybenzoate <=> Diphosphate + 3-Nonaprenyl-4-hydroxybenzoate (R07273, EC 2.5.1.39). Catalysed by 4-hydroxybenzoate polyprenyltransferase: 127127269.
* (9Z,12Z,15Z)-Octadecatrienoic acid <=> 9(S)-HPOT. (9Z,12Z,15Z)-Octadecatrienoic acid + Oxygen <=> 9(S)-HPOT (R07864, EC 1.13.11.12). Catalysed by lipoxygenase: 127076264, 127076582, 127083526, 127083527, 127083530, 127108278, 127108363.
* 9(S)-HPOT <=> 9,10-EOT. 9(S)-HPOT <=> 9,10-EOT + H2O (R07865, EC 4.2.1.92). Catalysed by hydroperoxide dehydratase: 127082891, 127087073, 127091252, 127093884, 127101259, 127115067.
* 9(S)-HPOT <=> 3,6-Nonadienal + 9-Oxononanoic acid. 9(S)-HPOT <=> 9-Oxononanoic acid + 3,6-Nonadienal (R07868). Catalysed by hydroperoxide lyase: 127086714.
